Tryptophan metabolism in Lactiplantibacillus plantarum
Subsystem of Lactobacillus plantarum strain LZ227 (Tjmoutinho/Lactobacillus), a genome-scale metabolic model of Lactiplantibacillus plantarum. It holds 3 reactions and 2 genes.
The model file names no subsystems; reactions are grouped by the subsystem or pathway that their identifiers have in BiGG, VMH, KEGG or MetaCyc, so a group may be only a fragment of its pathway.

- H2O + NADP + 5-(2'-Formylethyl)-4,6-dihydroxypicolinate <-> NADPH + 2 H+ + 5-(2'-Carboxyethyl)-4,6-dihydroxypicolinate in the cytosol. rxn03366 (EC 1.2.1.-), encoded by 1590_._266_._peg_._209.
- H2O + NAD + 5-(2'-Formylethyl)-4,6-dihydroxypicolinate <-> NADH + 2 H+ + 5-(2'-Carboxyethyl)-4,6-dihydroxypicolinate in the cytosol. rxn03365 (EC 1.2.1.-), encoded by 1590_._266_._peg_._209.
- H2O + Indole-3-acetamide -> NH3 + Indoleacetate in the cytosol. Indole-3-acetamide amidohydrolase (EC 3.5.1.4), encoded by 1590_._266_._peg_._2071.